One subsystem of model_modified (SysBioChalmers/EnzymeConstrained_humanModels), a genome-scale metabolic model of Homo sapiens: 16 reactions and 15 genes.

1. HMR_1973, EC 1.1.1.62, 1.1.1.64
   4-androstene-3,17-dione + H+ + NADPH -> NADP+ + testosterone  (cytosol)
   Genes: HSD17B6 or HSD17B1 or HSD17B3 or HSD17B7 or AKR1C3 or HSD17B11 or HSD17B8
   Evidence: PMID 2197970, 8547185, 8075637, 9536209, 10049998

2. 3-Oxo-5Alpha-Steroid 4-Dehydrogenase (NADP+), EC 1.3.1.22
   H+ + NADPH + testosterone -> 5-alpha-dihydrotestosterone + NADP+  (cytosol)
   Genes: SRD5A3 or SRD5A1 or SRD5A2
   Evidence: PMID 2339109, 1944596, 9208814, 17986282, 9536209

3. HMR_2025, EC 3.1.6.2
   5-alpha-dihydrotestosterone + H+ + sulfate <-> 5alpha-dihydrotestosterone-sulfate + H2O  (cytosol)
   Genes: STS
   Evidence: PMID 11886493

4. HMR_1974, EC 1.1.1.62, 1.1.1.64
   4-androstene-3,17-dione + H+ + NADPH -> NADP+ + testosterone  (endoplasmic reticulum)
   Genes: HSD17B6 or HSD17B1 or HSD17B3 or HSD17B7 or AKR1C3 or HSD17B11 or HSD17B8
   Evidence: PMID 10049998

5. HMR_1977, EC 1.3.1.22
   H+ + NADPH + testosterone -> 5-alpha-dihydrotestosterone + NADP+  (endoplasmic reticulum)
   Genes: SRD5A3 or SRD5A1 or SRD5A2
   Evidence: PMID 2339109, 1944596, 9208814, 17986282, 9536209

6. Delta4-3-Oxosteroid 5Beta-Reductase, EC 1.3.1.3, 1.3.99.6
   4-androstene-3,17-dione + H+ + NADPH <-> 5alpha-androstane-3,17-dione + NADP+  (cytosol)
   Genes: AKR1D1

7. 3 (Or 17)Alpha-Hydroxysteroid Dehydrogenase, EC 1.1.1.209, 1.1.1.213, 1.1.1.50
   5alpha-androstane-3,17-dione + H+ + NADH -> androsterone + NAD+  (cytosol)
   Genes: AKR1C2 or AKR1C1 or AKR1C3

8. HMR_2020, EC 3.1.6.2
   androsterone sulfate + H2O <-> androsterone + H+ + sulfate  (cytosol)
   Genes: STS
   Evidence: PMID 2969800

9. 3 (Or 17)Alpha-Hydroxysteroid Dehydrogenase, EC 1.1.1.209, 1.1.1.213, 1.1.1.50
   5alpha-androstane-3,17-dione + H+ + NADPH -> androsterone + NADP+  (cytosol)
   Genes: AKR1C2 or AKR1C1 or AKR1C3

10. HMR_2015, EC 1.3.1.22
   4-androstene-3,17-dione + H+ + NADPH <-> 5alpha-androstane-3,17-dione + NADP+  (endoplasmic reticulum)
   Genes: SRD5A3 or SRD5A1 or SRD5A2

11. HMR_2017, EC 1.1.1.209, 1.1.1.213, 1.1.1.50
   5alpha-androstane-3,17-dione + H+ + NADH -> androsterone + NAD+  (endoplasmic reticulum)
   Genes: AKR1C2 or AKR1C1 or AKR1C3

12. HMR_2019, EC 1.1.1.209, 1.1.1.213, 1.1.1.50
   5alpha-androstane-3,17-dione + H+ + NADPH -> androsterone + NADP+  (endoplasmic reticulum)
   Genes: AKR1C2 or AKR1C1 or AKR1C3

13. HMR_1952, EC 2.8.2.2
   PAPS + pregnenolone -> H+ + PAP + pregnenolone sulfate  (cytosol)
   Genes: SULT2B1

14. HMR_1953, EC 3.1.6.2
   H2O + pregnenolone sulfate -> H+ + pregnenolone + sulfate  (cytosol)
   Genes: STS
   Evidence: PMID 10049998, 1606923

15. Alcohol Sulfotransferase, EC 2.8.2.2
   17alpha-hydroxypregnenolone + PAPS -> 17alpha-hydroxypregnenolone sulfate + H+ + PAP  (cytosol)
   Genes: SULT2B1
   Evidence: PMID 1606923, 10049998

16. HMR_1963, EC 3.1.6.2
   17alpha-hydroxypregnenolone sulfate + H2O -> 17alpha-hydroxypregnenolone + H+ + sulfate  (cytosol)
   Genes: STS
   Evidence: PMID 1606923, 10049998

Subsystem: Androgen metabolism